Cardiolipin Biosynthesis CL(14:0/18:1(9Z)/20:4(5Z,8Z,11Z,14Z)/20:2(11Z,14Z)) (SMP0630116)

Organism: Rattus norvegicus
Category: Metabolite Pathway / Metabolic
Propagated by homology from SMP0200970

Description:
Cardiolipin (CL) is an important component of the inner mitochondrial membrane where it constitutes about 20% of the total lipid composition. It is essential for the optimal function of numerous enzymes that are involved in mitochondrial energy metabolism (Wikipedia). Cardiolipin biosynthesis occurs mainly in the mitochondria, but there also exists an alternative synthesis route for CDP-diacylglycerol that takes place in the endoplasmic reticulum. This second route may supplement this pathway. All membrane-localized enzymes are coloured dark green in the image. First, dihydroxyacetone phosphate (or glycerone phosphate) from glycolysis is used by the cytosolic enzyme glycerol-3-phosphate dehydrogenase [NAD(+)] to synthesize sn-glycerol 3-phosphate. Second, the mitochondrial outer membrane enzyme glycerol-3-phosphate acyltransferase esterifies an acyl-group to the sn-1 position of sn-glycerol 3-phosphate to form 1-acyl-sn-glycerol 3-phosphate (lysophosphatidic acid or LPA). Third, the enzyme 1-acyl-sn-glycerol-3-phosphate acyltransferase converts LPA into phosphatidic acid (PA or 1,2-diacyl-sn-glycerol 3-phosphate) by esterifying an acyl-group to the sn-2 position of the glycerol backbone. PA is then transferred to the inner mitochondrial membrane to continue cardiolipin synthesis. Fourth, magnesium-dependent phosphatidate cytidylyltransferase catalyzes the conversion of PA into CDP-diacylglycerol. Fifth, CDP-diacylglycerol--glycerol-3-phosphate 3-phosphatidyltransferase synthesizes phosphatidylglycerophosphate (PGP). Sixth, phosphatidylglycerophosphatase and protein-tyrosine phosphatase dephosphorylates PGP to form phosphatidylglycerol (PG). Last, cardiolipin synthase catalyzes the synthesis of cardiolipin by transferring a phosphatidyl group from a second CDP-diacylglycerol to PG. It requires a divalent metal cation cofactor.

References:
PMID 15057822, PMID 22673903, PMID 15489334, PMID 15632090